Riboflavin metabolism in Campylobacter jejuni subsp. jejuni 00-2425
Subsystem of 1357994.3 (emmamglass/PATHGENN), a genome-scale metabolic model of Campylobacter jejuni subsp. jejuni 00-2425. It holds 8 reactions and 7 genes.
The model file names no subsystems; reactions are grouped by the subsystem or pathway that their identifiers have in BiGG, VMH, KEGG or MetaCyc, so a group may be only a fragment of its pathway.
Gene identifiers with a prefix, such as cje:Cj0572, appear to be sequence matches in KEGG and can belong to other species.

- D-Ribulose5-phosphate => Formate + H+ + 3-4-dihydroxy-2-butanone4-phosphate in the cytosol. 3,4-Dihydroxy-2-butanone 4-phosphate synthase (EC 4.1.99.12), encoded by cje:Cj0572.
- 4--1-D-Ribitylamino-5-aminouracil + 3-4-dihydroxy-2-butanone4-phosphate => 6-7-Dimethyl-8--1-D-ribityllumazine + 2 H2O + Phosphate + H+ in the cytosol. 5-amino-6-(D-ribitylamino)uracil butanedionetransferase (EC 2.5.1.78), encoded by cje:Cj0383c.
- H+ + 2 6-7-Dimethyl-8--1-D-ribityllumazine => Riboflavin + 4--1-D-Ribitylamino-5-aminouracil in the cytosol. 6,7-Dimethyl-8-(1-D-ribityl)lumazine:6,7-dimethyl-8-(1-D-ribityl) (EC 2.5.1.9), encoded by cje:Cj1218c.
- ATP + Riboflavin <=> ADP + FMN in the cytosol. ATP:riboflavin 5'-phosphotransferase (EC 2.7.1.26), encoded by cje:Cj0589 or sbr:SY1_23010.
- ATP + FMN => PPi + FAD in the cytosol. ATP:FMN adenylyltransferase (EC 2.7.7.2), encoded by cje:Cj0589 or sbr:SY1_23010.
- 3 H2O + GTP => 2,5-Diamino-6-(5'-phosphoribosylamino)-4-pyrimidineone + PPi + Formate + 3 H+ in the cytosol. GTP 7,8-8,9-dihydrolase (diphosphate-forming) (EC 3.5.4.25), encoded by cje:Cj0572 or cje:Cj0996.
- H2O + H+ + 2,5-Diamino-6-(5'-phosphoribosylamino)-4-pyrimidineone => 5-Amino-6--5-phosphoribosylaminouracil + NH3 in the cytosol. 2,5-Diamino-6-hydroxy-4-(5-phosphoribosylamino)-pyrimidine 2-aminohydrolase (EC 3.5.4.26), encoded by cjp:A911_07810.
- 5-Amino-6--5-phosphoribitylaminouracil + NADP <=> NADPH + H+ + 5-Amino-6--5-phosphoribosylaminouracil in the cytosol. 5-Amino-6-(5-Phosphoribitylamino)Uracil:Nadp+ 1'-Oxidoreductase (EC 1.1.1.193), encoded by cjp:A911_07810.